Iron uptake and metabolism in an organism or community that the file does not name
Subsystem of SRR9220227.asm1 (Gibbons-Lab/2021_microbiome_course_data), a genome-scale metabolic model of an organism or community that the file does not name. It holds 7 reactions and 9 genes.
The model file names no subsystems; reactions are grouped by the subsystem or pathway that their identifiers have in BiGG, VMH, KEGG or MetaCyc, so a group may be only a fragment of its pathway.

1. Iron transport from ferric dicitrate via ABC system  periplasm
   ATP [cytosol] + Fe(III)dicitrate [periplasm] + H2O [cytosol] => ADP [cytosol] + Fe(III)dicitrate [cytosol] + H+ [cytosol] + Phosphate [cytosol]
   Genes: k141_737_39 or (k141_169_3 and k141_169_4)

2. Ferric dicitrate chelation
   2 Citrate + Iron (Fe3+) <=> Fe(III)dicitrate  (cytosol)
   Genes: none (spontaneous)

3. Ferric dicitrate reductase  fmn
   2 Fe(III)dicitrate + Reduced FMN => 4 Citrate + 2 Fe2+ + FMN C17H19N4O9P + 2 H+  (cytosol)
   Genes: k141_400_35

4. Ferrypioverdine  Pputida specific  Ton dependent transport
   Ferrypyoverdine P putida KT2440 specific [extracellular space] + H+ [periplasm] => Ferrypyoverdine P putida KT2440 specific [periplasm] + H+ [cytosol]
   Genes: k141_270_46 and k141_413_10 and k141_413_9

5. Ferrypyoverdine  dissociation reduction  Pputida specific
   2 Ferrypyoverdine P putida KT2440 specific + Reduced pyrroloquinoline-quinone <=> 2 Fe2+ + 2 H+ + Pyrroloquinoline-quinone + 2 Pyoverdine P putida specific  (periplasm)

6. Pyoverdine export system
   ATP [cytosol] + H2O [cytosol] + Pyoverdine P putida specific [periplasm] => ADP [cytosol] + H+ [cytosol] + Phosphate [cytosol] + Pyoverdine P putida specific [extracellular space]
   Genes: k141_262_2 and k141_570_17

7. Ferripyoverdine complex formation  P putida KT2440 specific
   Iron (Fe3+) + Pyoverdine P putida specific <=> Ferrypyoverdine P putida KT2440 specific  (extracellular space)
   Genes: none (spontaneous)